One subsystem of Rhodosporidium toruloides-GEM_v1.3.0 (SysBioChalmers/MESBcourse), a genome-scale metabolic model of Rhodotorula toruloides NP11: 34 reactions and 30 genes.
The model file names no subsystems; reactions are grouped by the subsystem or pathway that their identifiers have in BiGG, VMH, KEGG or MetaCyc, so a group may be only a fragment of its pathway.

1. alanyl-tRNA synthetase, EC 6.1.1.7
   ATP + L-alanine + tRNA(Ala) => Ala-tRNA(Ala) + AMP + diphosphate  (cytoplasm)
   Genes: RHTO_06064
   Note: Included by getModelFromHomology

2. amidase, EC 6.3.5.7
   4-guanidinobutanamide + H2O => 4-guanidinobutanoic acid + ammonium  (cytoplasm)
   Genes: RHTO_05040
   Note: Included by getModelFromHomology

3. arginyl-tRNA synthetase, EC 6.1.1.19
   ATP + L-arginine + tRNA(Arg) => AMP + Arg-tRNA(Arg) + diphosphate  (cytoplasm)
   Genes: RHTO_02671
   Note: Included by getModelFromHomology

4. arginyl-tRNA synthetase, EC 6.1.1.19
   ATP + L-arginine + tRNA(Arg) => AMP + Arg-tRNA(Arg) + diphosphate  (mitochondrion)
   Genes: RHTO_02671
   Note: Included by getModelFromHomology

5. Asparaginyl-tRNA synthetase, EC 6.1.1.22
   ATP + L-asparagine + tRNA(Asn) => AMP + Asn-tRNA(Asn) + diphosphate  (cytoplasm)
   Genes: RHTO_04575
   Note: Included by getModelFromHomology

6. asparaginyl-tRNA synthetase, miotchondrial, EC 6.1.1.22
   ATP + L-asparagine + tRNA(Asn) => AMP + Asn-tRNA(Asn) + diphosphate  (mitochondrion)
   Genes: RHTO_02304
   Note: Included by getModelFromHomology

7. Aspartyl-tRNA synthetase, EC 6.1.1.12
   ATP + L-aspartate + tRNA(Asp) => AMP + Asp-tRNA(Asp) + diphosphate  (cytoplasm)
   Genes: RHTO_01051
   Note: Included by getModelFromHomology

8. cysteinyl-tRNA synthetase, EC 6.1.1.16
   ATP + L-cysteine + tRNA(Cys) => AMP + Cys-tRNA(Cys) + diphosphate  (cytoplasm)
   Genes: RHTO_07717
   Note: Included by getModelFromHomology

9. glutaminyl-tRNA synthetase, EC 6.1.1.18
   ATP + L-glutamine + tRNA(Gln) => AMP + diphosphate + Gln-tRNA(Gln)  (cytoplasm)
   Genes: RHTO_04465
   Note: Included by getModelFromHomology

10. glutamyl-tRNA synthetase, EC 6.1.1.17
   ATP + L-glutamate + tRNA(Glu) => AMP + diphosphate + Glu-tRNA(Glu)  (cytoplasm)
   Genes: RHTO_03621
   Note: Included by getModelFromHomology

11. glutamyl-tRNA synthetase, EC 6.1.1.17
   ATP + L-glutamate + tRNA(Glu) => AMP + diphosphate + Glu-tRNA(Glu)  (mitochondrion)
   Genes: RHTO_08004
   Note: Included by getModelFromHomology

12. glycyl-tRNA synthetase, EC 6.1.1.14
   ATP + L-glycine + tRNA(Gly) => AMP + diphosphate + Gly-tRNA(Gly)  (cytoplasm)
   Genes: RHTO_03126
   Note: Included by getModelFromHomology

13. histidyl-tRNA synthetase, EC 6.1.1.21
   ATP + L-histidine + tRNA(His) => AMP + diphosphate + His-tRNA(His)  (cytoplasm)
   Genes: RHTO_00221
   Note: Included by getModelFromHomology

14. histidyl-tRNA synthetase, EC 6.1.1.21
   ATP + L-histidine + tRNA(His) => AMP + diphosphate + His-tRNA(His)  (mitochondrion)
   Genes: RHTO_00221
   Note: Included by getModelFromHomology

15. isoleucyl-tRNA synthetase, EC 6.1.1.5
   ATP + L-isoleucine + tRNA(Ile) => AMP + diphosphate + Ile-tRNA(Ile)  (cytoplasm)
   Genes: RHTO_04405
   Note: Included by getModelFromHomology

16. isoleucyl-tRNA synthetase, EC 6.1.1.5
   ATP + L-isoleucine + tRNA(Ile) => AMP + diphosphate + Ile-tRNA(Ile)  (mitochondrion)
   Genes: RHTO_03176
   Note: Included by getModelFromHomology

17. leucyl-tRNA synthetase, EC 6.1.1.4
   ATP + L-leucine + tRNA(Leu) => AMP + diphosphate + Leu-tRNA(Leu)  (cytoplasm)
   Genes: RHTO_06477
   Note: Included by getModelFromHomology

18. lysyl-tRNA synthetase, EC 6.1.1.6
   ATP + L-lysine + tRNA(Lys) => AMP + diphosphate + Lys-tRNA(Lys)  (cytoplasm)
   Genes: RHTO_06035
   Note: Included by getModelFromHomology

19. lysyl-tRNA synthetase, EC 6.1.1.6
   ATP + L-lysine + tRNA(Lys) => AMP + diphosphate + Lys-tRNA(Lys)  (mitochondrion)
   Genes: RHTO_06035
   Note: Included by getModelFromHomology

20. methionyl-tRNA synthetase, EC 6.1.1.10
   ATP + L-methionine + tRNA(Met) => AMP + diphosphate + Met-tRNA(Met)  (cytoplasm)
   Genes: RHTO_06168
   Note: Included by getModelFromHomology

21. methionyl-tRNA synthetase, EC 6.1.1.10
   ATP + L-methionine + tRNA(Met) => AMP + diphosphate + Met-tRNA(Met)  (mitochondrion)
   Genes: RHTO_03139
   Note: Included by getModelFromHomology

22. phenylalanyl-tRNA synthetase, EC 6.1.1.20
   ATP + L-phenylalanine + tRNA(Phe) => AMP + diphosphate + Phe-tRNA(Phe)  (cytoplasm)
   Genes: RHTO_04871 and RHTO_06273
   Note: Included by getModelFromHomology

23. phenylalanyl-tRNA synthetase, EC 6.1.1.20
   ATP + L-phenylalanine + tRNA(Phe) => AMP + diphosphate + Phe-tRNA(Phe)  (mitochondrion)
   Genes: RHTO_04447
   Note: Included by getModelFromHomology

24. prolyl-tRNA synthetase, EC 6.1.1.15
   ATP + L-proline + tRNA(Pro) => AMP + diphosphate + H+ + Pro-tRNA(Pro)  (cytoplasm)
   Genes: RHTO_00794
   Note: Included by getModelFromHomology

25. seryl-tRNA synthetase, EC 6.1.1.11
   ATP + L-serine + tRNA(Ser) => AMP + diphosphate + Ser-tRNA(Ser)  (cytoplasm)
   Genes: RHTO_01083
   Note: Included by getModelFromHomology

26. seryl-tRNA synthetase, EC 6.1.1.11
   ATP + L-serine + tRNA(Ser) => AMP + diphosphate + Ser-tRNA(Ser)  (cytoplasm)
   Genes: RHTO_06886
   Note: Included by getModelFromHomology

27. threonyl-tRNA synthetase, EC 6.1.1.3
   ATP + L-threonine + tRNA(Thr) => AMP + diphosphate + Thr-tRNA(Thr)  (cytoplasm)
   Genes: RHTO_00152
   Note: Included by getModelFromHomology

28. threonyl-tRNA synthetase, EC 6.1.1.3
   ATP + L-threonine + tRNA(Thr) => AMP + diphosphate + Thr-tRNA(Thr)  (mitochondrion)
   Genes: RHTO_00152
   Note: Included by getModelFromHomology

29. tryptophanyl-tRNA synthetase, EC 6.1.1.2
   ATP + L-tryptophan + tRNA(Trp) => AMP + diphosphate + Trp-tRNA(Trp)  (cytoplasm)
   Genes: RHTO_08139
   Note: Included by getModelFromHomology

30. tryptophanyl-tRNA synthetase, EC 6.1.1.2
   ATP + L-tryptophan + tRNA(Trp) => AMP + diphosphate + Trp-tRNA(Trp)  (mitochondrion)
   Genes: RHTO_03153
   Note: Included by getModelFromHomology

31. tyrosyl-tRNA synthetase, EC 6.1.1.1
   ATP + L-tyrosine + tRNA(Tyr) => AMP + diphosphate + Tyr-tRNA(Tyr)  (cytoplasm)
   Genes: RHTO_02643
   Note: Included by getModelFromHomology

32. tyrosyl-tRNA synthetase, EC 6.1.1.1
   ATP + L-tyrosine + tRNA(Tyr) => AMP + diphosphate + Tyr-tRNA(Tyr)  (mitochondrion)
   Genes: RHTO_06171
   Note: Included by getModelFromHomology

33. valyl-tRNA synthetase, EC 6.1.1.9
   ATP + L-valine + tRNA(Val) => AMP + diphosphate + Val-tRNA(Val)  (cytoplasm)
   Genes: RHTO_02531
   Note: Included by getModelFromHomology

34. valyl-tRNA synthetase, EC 6.1.1.9
   ATP + L-valine + tRNA(Val) => AMP + diphosphate + Val-tRNA(Val)  (mitochondrion)
   Genes: RHTO_02531
   Note: Included by getModelFromHomology

Genes: RHTO_06064, RHTO_05040, RHTO_02671, RHTO_04575, RHTO_02304, RHTO_01051, RHTO_07717, RHTO_04465, RHTO_03621, RHTO_08004, RHTO_03126, RHTO_00221, RHTO_04405, RHTO_03176, RHTO_06477, RHTO_06035, RHTO_06168, RHTO_03139, RHTO_04871, RHTO_06273, RHTO_04447, RHTO_00794, RHTO_01083, RHTO_06886, RHTO_00152, RHTO_08139, RHTO_03153, RHTO_02643, RHTO_06171, RHTO_02531

Subsystem: Aminoacyl-tRNA biosynthesis